Model Exported from COBRA Toolbox (hongzhonglu/yeast_GEM_multi_omics_analysis): Transport [erm, er]
Organism: Saccharomyces cerevisiae S288C
5 reactions and 1 gene.

reaction | equation | compartment | EC | gene rule | PMID
lignoceric acid transport, ER membrane-ER | lignoceric acid (s_2869) <=> lignoceric acid (s_1085) | cytoplasm | - | - | -
cerotic acid transport, ER membrane-ER | cerotic acid (s_2870) <=> cerotic acid (s_0507) | cytoplasm | - | - | -
ergosterol transport, ER-ER membrane | ergosterol (s_0667) <=> ergosterol (s_3441) | cytoplasm | - | - | -
phosphate transport, ER-ER membrane | phosphate (s_1323) => phosphate (s_2966) | cytoplasm | - | - | -
Probable ATP-dependent permease | cholesterol (s_3787) <=> cholesterol (s_3788) | cytoplasm | - | ADP1 | -